# De Novo Triacylglycerol Biosynthesis TG(20:4(8Z,11Z,14Z,17Z)/22:4(7Z,10Z,13Z,16Z)/24:0) (SMP0068167, PW069177)

Organism: Mus musculus
Category: Metabolite Pathway / Metabolic

## Summary
A triglyceride (TG, triacylglycerol, TAG, or triacylglyceride) is an ester derived from glycerol and three fatty acids. Triglycerides are the main constituents of body fat in humans and other animals, as well as vegetable fat. They are also present in the blood to enable the bidirectional transference of adipose fat and blood glucose from the liver, and are a major component of human skin oils (Wikipedia). De novo biosynthesis of triglycerides is also known as the phosphatidic acid pathway, and it is mainly associated with the liver and adipose tissue. All membrane-localized enzymes are coloured dark green in the image. First, dihydroxyacetone phosphate (or glycerone phosphate) from glycolysis is used by the cytosolic enzyme glycerol-3-phosphate dehydrogenase [NAD(+)] to synthesize sn-glycerol 3-phosphate. Second, the mitochondrial outer membrane enzyme glycerol-3-phosphate acyltransferase esterifies an acyl-group to the sn-1 position of sn-glycerol 3-phosphate to form 1-acyl-sn-glycerol 3-phosphate (lysophosphatidic acid or LPA). The next three steps are localized to the endoplasmic reticulum membrane. The enzyme 1-acyl-sn-glycerol-3-phosphate acyltransferase converts LPA into phosphatidic acid (1,2-diacyl-sn-glycerol 3-phosphate) by esterifying an acyl-group to the sn-2 position of the glycerol backbone. Next, magnesium-dependent phosphatidate phosphatase catalyzes the conversion of phosphatidic acid into diacylglycerol. Last, the enzyme diacylglycerol O-acyltransferase synthesizes triacylglycerol from diacylglycerol and a fatty acyl-CoA.

## Proteins
Diacylglycerol O-acyltransferase 1 (Dgat1, Q9Z2A7); Glycerol-3-phosphate acyltransferase 1, mitochondrial (Gpam, Q61586); Phosphatidate phosphatase LPIN1 (Lpin1, Q91ZP3); 1-acyl-sn-glycerol-3-phosphate acyltransferase beta (Agpat2, Q8K3K7); Glycerol-3-phosphate dehydrogenase [NAD(+)], cytoplasmic (Gpd1, P13707)

## Metabolites
Adrenoyl-CoA; Coenzyme A; DG(20:4(8Z,11Z,14Z,17Z)/22:4(7Z,10Z,13Z,16Z)/0:0); Dihydroxyacetone phosphate; Eicosatetraenoyl-CoA; Glycerol 3-phosphate; Hydrogen Ion; LPA(20:4(8Z,11Z,14Z,17Z)/0:0); NAD; NADH; PA(20:4(8Z,11Z,14Z,17Z)/22:4(7Z,10Z,13Z,16Z)); Phosphate; TG(20:4(8Z,11Z,14Z,17Z)/22:4(7Z,10Z,13Z,16Z)/24:0); Tetracosanoyl-CoA; Water

## Reactions
1. NADH + Dihydroxyacetone phosphate + Hydrogen Ion => NAD + Glycerol 3-phosphate; catalyst: Glycerol-3-phosphate dehydrogenase [NAD(+)], cytoplasmic (Gpd1)
2. Eicosatetraenoyl-CoA + Glycerol 3-phosphate => Coenzyme A + LPA(20:4(8Z,11Z,14Z,17Z)/0:0); catalyst: Glycerol-3-phosphate acyltransferase 1, mitochondrial (Gpam)
3. Transport: LPA(20:4(8Z,11Z,14Z,17Z)/0:0) [Mitochondrial Outer Membrane] => LPA(20:4(8Z,11Z,14Z,17Z)/0:0) [Endoplasmic Reticulum Membrane]
4. LPA(20:4(8Z,11Z,14Z,17Z)/0:0) + Adrenoyl-CoA => Coenzyme A + PA(20:4(8Z,11Z,14Z,17Z)/22:4(7Z,10Z,13Z,16Z)); catalyst: 1-acyl-sn-glycerol-3-phosphate acyltransferase beta (Agpat2)
5. Water + PA(20:4(8Z,11Z,14Z,17Z)/22:4(7Z,10Z,13Z,16Z)) => DG(20:4(8Z,11Z,14Z,17Z)/22:4(7Z,10Z,13Z,16Z)/0:0) + Phosphate; catalyst: Phosphatidate phosphatase LPIN1 (Lpin1)
6. Tetracosanoyl-CoA + DG(20:4(8Z,11Z,14Z,17Z)/22:4(7Z,10Z,13Z,16Z)/0:0) => Coenzyme A + TG(20:4(8Z,11Z,14Z,17Z)/22:4(7Z,10Z,13Z,16Z)/24:0); catalyst: Diacylglycerol O-acyltransferase 1 (Dgat1)

## Linked pathways
Glycolysis via Dihydroxyacetone phosphate

## References
PMID 8944226, PMID 3027100, PMID 3755721, PMID 3015943, PMID 11792863, PMID 11138012, PMID 16141072